One subsystem of 382_genome (pavan-kumar-s/community_modelling), a genome-scale metabolic model of an organism or community that the file does not name: 17 reactions and 5 genes.

reaction | equation | compartment | EC | gene rule | PMID
ATP:2'-deoxy-5-hydroxymethylcytidine-5'-diphosphate phosphotransferase | ATP + 2'-Deoxy-5-hydroxymethylcytidine-5'-diphosphate <=> ADP + 2'-Deoxy-5-hydroxymethylcytidine-5'-triphosphate | cytosol | 2.7.4.6 | NODE_1_1162937_1162515 | -
ATP:UDP phosphotransferase | ATP + UDP <=> ADP + UTP | cytosol | 2.7.4.6 | NODE_1_1162937_1162515 | -
ATP:GDP phosphotransferase | ATP + GDP <=> ADP + GTP | cytosol | 2.7.4.6 | NODE_1_1162937_1162515 | -
ATP:nucleoside-diphosphate phosphotransferase | ATP + NDP <=> ADP + NTP | cytosol | 2.7.4.6 | NODE_1_1162937_1162515 | -
ATP:CDP phosphotransferase | ATP + CDP <=> ADP + CTP | cytosol | 2.7.4.6 | NODE_1_1162937_1162515 | -
ATP:IDP phosphotransferase | ATP + IDP <=> ADP + ITP | cytosol | 2.7.4.6 | NODE_1_1162937_1162515 | -
ATP:dTDP phosphotransferase | ATP + dTDP <=> ADP + TTP | cytosol | 2.7.4.6 | NODE_1_1162937_1162515 | -
ATP:dIDP phosphotransferase | ATP + dIDP <=> ADP + dITP | cytosol | 2.7.4.6 | NODE_1_1162937_1162515 | -
ATP:dADP phosphotransferase | ATP + dADP <=> ADP + dATP | cytosol | 2.7.4.6 | NODE_1_1162937_1162515 | -
ATP:dGDP phosphotransferase | ATP + dGDP <=> ADP + dGTP | cytosol | 2.7.4.6 | NODE_1_1162937_1162515 | -
ATP:dCDP phosphotransferase | ATP + dCDP <=> ADP + dCTP | cytosol | 2.7.4.6 | NODE_1_1162937_1162515 | -
ATP:dUDP phosphotransferase | ATP + dUDP <=> ADP + dUTP | cytosol | 2.7.4.6 | NODE_1_1162937_1162515 | -
2'-Deoxyadenosine 5'-diphosphate:oxidized-thioredoxin 2'-oxidoreductase | ADP + trdrd => H2O + dADP + trdox | cytosol | 1.17.4.1 | (NODE_1_894086_896368 or NODE_1_1285521_1287662) and (NODE_1_896561_897688 or NODE_1_1287675_1288631) | -
2'-Deoxyribonucleoside diphosphate:oxidized-thioredoxin 2'-oxidoreductase | H2O + trdox + 2'-Deoxyribonucleoside diphosphate <=> trdrd + Ribonucleoside diphosphate | cytosol | 1.17.4.1 | (NODE_1_894086_896368 or NODE_1_1285521_1287662) and (NODE_1_896561_897688 or NODE_1_1287675_1288631) | -
2'-Deoxyguanosine 5'-diphosphate:oxidized-thioredoxin 2'-oxidoreductase | GDP + trdrd => H2O + dGDP + trdox | cytosol | 1.17.4.1 | (NODE_1_894086_896368 or NODE_1_1285521_1287662) and (NODE_1_896561_897688 or NODE_1_1287675_1288631) | -
2'-Deoxyuridine 5'-diphosphate:oxidized-thioredoxin 2'-oxidoreductase | UDP + trdrd => H2O + dUDP + trdox | cytosol | 1.17.4.1 | (NODE_1_894086_896368 or NODE_1_1285521_1287662) and (NODE_1_896561_897688 or NODE_1_1287675_1288631) | -
2'-Deoxycytidine diphosphate:oxidized-thioredoxin 2'-oxidoreductase | CDP + trdrd => H2O + dCDP + trdox | cytosol | 1.17.4.1 | (NODE_1_894086_896368 or NODE_1_1285521_1287662) and (NODE_1_896561_897688 or NODE_1_1287675_1288631) | -

Subsystem: adenosine deoxyribonucleotides de novo biosynthesis